Lysine degradation - Burkholderia mallei 2002734299
KEGG pathway bmab00310
Organism: Burkholderia mallei 2002734299 (Prokaryotes > Bacteria > Betaproteobacteria > Burkholderia)
Derived from the reference map by orthology, which does not show that the pathway is active here.
Class: Metabolism > Amino acid metabolism

[Reactions]
* 5-Oxopentanoate <=> Glutarate. 5-Oxopentanoate + NAD+ + H2O <=> Glutarate + NADH + H+ (R02401, EC 1.2.1.20). Catalysed by succinate-semialdehyde dehydrogenase / glutarate-semialdehyde dehydrogenase: gabD (BM45_3850).
* Glutarate => Glutaryl-CoA. Glutarate + Succinyl-CoA <=> Glutaryl-CoA + Succinate (R13035, EC 2.8.3.-). Catalysed by glutaryl-CoA transferase: BM45_1921.
* Glutaryl-CoA => Crotonoyl-CoA. Glutaryl-CoA + Electron-transferring flavoprotein <=> Crotonoyl-CoA + Reduced electron-transferring flavoprotein + CO2 (R02488, EC 1.3.8.6). Catalysed by glutaryl-CoA dehydrogenase: BM45_848.
* Crotonoyl-CoA => (S)-3-Hydroxybutanoyl-CoA. (S)-3-Hydroxybutanoyl-CoA <=> Crotonoyl-CoA + H2O (R03026, EC 4.2.1.17). Catalysed by enoyl-CoA hydratase: BM45_4862; 3-hydroxyacyl-CoA dehydrogenase / enoyl-CoA hydratase / 3-hydroxybutyryl-CoA epimerase: BM45_54.
* (S)-3-Hydroxybutanoyl-CoA <=> Acetoacetyl-CoA. (S)-3-Hydroxybutanoyl-CoA + NAD+ <=> Acetoacetyl-CoA + NADH + H+ (R01975, EC 1.1.1.35). Catalysed by 3-hydroxyacyl-CoA dehydrogenase / enoyl-CoA hydratase / 3-hydroxybutyryl-CoA epimerase: BM45_54.
* Acetoacetyl-CoA => Acetyl-CoA. 2 Acetyl-CoA <=> CoA + Acetoacetyl-CoA (R00238, EC 2.3.1.9). Catalysed by acetyl-CoA C-acetyltransferase: BM45_1576, BM45_1581, BM45_229, BM45_55.
* Delta1-Piperideine-2-carboxylate => L-Pipecolate. L-Pipecolate + NADP+ <=> Delta1-Piperideine-2-carboxylate + NADPH + H+ (R02203, EC 1.5.1.1, 1.5.1.21). Catalysed by delta1-piperideine-2-carboxylate reductase: BM45_3797; 1-piperideine-2-carboxylate/1-pyrroline-2-carboxylate reductase [NAD(P)H]: BM45_3318.
* L-2-Aminoadipate 6-semialdehyde <=> L-2-Aminoadipate (R13037). Catalysed by L-aminoadipate-semialdehyde dehydrogenase: BM45_3205.
* [Dihydrolipoyllysine-residue succinyltransferase] S-glutaryldihydrolipoyllysine => Glutaryl-CoA. Glutaryl-CoA + Enzyme N6-(dihydrolipoyl)lysine <=> CoA + [Dihydrolipoyllysine-residue succinyltransferase] S-glutaryldihydrolipoyllysine (R02571, EC 2.3.1.61). Catalysed by 2-oxoglutarate dehydrogenase E2 component (dihydrolipoamide succinyltransferase): sucB (BM45_1651).
* Enzyme N6-(dihydrolipoyl)lysine => Enzyme N6-(lipoyl)lysine. Enzyme N6-(dihydrolipoyl)lysine + NAD+ <=> Enzyme N6-(lipoyl)lysine + NADH + H+ (R07618, EC 1.8.1.4). Catalysed by dihydrolipoyl dehydrogenase: lpdA (BM45_1213), lpdA (BM45_1650), lpdA (BM45_4524).
* 5-Aminopentanal => 5-Aminopentanoate. 5-Aminopentanal + NAD+ + H2O <=> 5-Aminopentanoate + NADH + H+ (R12215, EC 1.2.1.19). Catalysed by aminobutyraldehyde dehydrogenase: BM45_3819.
* D-Lysine <=> 6-Amino-2-oxohexanoate. D-Lysine + 2-Oxo acid <=> 6-Amino-2-oxohexanoate + D-Amino acid (R02851, EC 2.6.1.21). Catalysed by D-alanine transaminase: BM45_2751.
* Delta1-Piperideine-2-carboxylate => L-Pipecolate. L-Pipecolate + NAD+ <=> Delta1-Piperideine-2-carboxylate + NADH + H+ (R02201, EC 1.5.1.1). Catalysed by 1-piperideine-2-carboxylate/1-pyrroline-2-carboxylate reductase [NAD(P)H]: BM45_3318.
* 4-Trimethylammoniobutanal => 4-Trimethylammoniobutanoate. 4-Trimethylammoniobutanal + NAD+ + H2O <=> 4-Trimethylammoniobutanoate + NADH + H+ (R03283, EC 1.2.1.3). Catalysed by aldehyde dehydrogenase (NAD+): BM45_1142, BM45_1591.

[Compounds on the reference map, across all species]
Acetyl-CoA; 2-Oxoglutarate; Glycine; Succinate; L-Lysine; Thiamin diphosphate; Butanoyl-CoA; Acetoacetate; 2-Oxoadipate; Acetoacetyl-CoA; L-Pipecolate; 5-Aminopentanoate; N6-(L-1,3-Dicarboxypropyl)-L-lysine; (S)-2,3,4,5-Tetrahydropyridine-2-carboxylate; Carnitine; Glutarate; Glutaryl-CoA; D-Lysine; Crotonoyl-CoA; L-2-Aminoadipate; 5-Aminopentanamide; (R)-2-Hydroxyglutarate; (3S)-3,6-Diaminohexanoate; (S)-3-Hydroxybutanoyl-CoA; 4-Trimethylammoniobutanal; 4-Trimethylammoniobutanoate; (3S,5S)-3,5-Diaminohexanoate; Procollagen 5-hydroxy-L-lysine; (3S)-3-Hydroxy-N6,N6,N6-trimethyl-L-lysine; Cadaverine; Protein lysine; N6-Acetyl-L-lysine; 5-Acetamidopentanoate; (S)-2-Hydroxyglutarate; 6-Amino-2-oxohexanoate; 5-Oxopentanoate; 5-Phosphooxy-L-lysine; (S)-5-Amino-3-oxohexanoic acid; N6,N6,N6-Trimethyl-L-lysine; D-Lysopine; L-2-Aminoadipate 6-semialdehyde; Delta1-Piperideine-2-carboxylate; 5-(D-Galactosyloxy)-L-lysine-procollagen; (2R,5S)-2,5-Diaminohexanoate; L-3-Aminobutyryl-CoA; Protein N6-methyl-L-lysine; Protein N6,N6-dimethyl-L-lysine; Protein N6,N6,N6-trimethyl-L-lysine; 6-Acetamido-2-oxohexanoate; 2-Amino-5-oxohexanoate; [Dihydrolipoyllysine-residue succinyltransferase] S-glutaryldihydrolipoyllysine; 5-Aminopentanal; Enzyme N6-(lipoyl)lysine; Enzyme N6-(dihydrolipoyl)lysine; L-Hydroxylysine; 4-Carboxy-1-hydroxybutyryl-ThPP

[Related pathways]
* Citrate cycle (TCA cycle); Lysine biosynthesis; Penicillin and cephalosporin biosynthesis; Biotin metabolism
